Homo sapiens (matthiaskoenig/cy3sbml): Urea cycle/amino group metabolism
Organism: Homo sapiens
7 reactions and 6 genes.

1. Sarcosine dehydrogenase (m) (SARDHm)
   FAD + Sarcosine + 5,6,7,8-Tetrahydrofolate → FADH2 + Glycine + 5,10-Methylenetetrahydrofolate  (mitochondria)
   Genes: SARDH

2. L-Ornithine:2-oxo-acid aminotransferase (ORNTArm), EC 2.6.1.13
   2-Oxoglutarate + Ornithine ⇌ L-Glutamate 5-semialdehyde + L-Glutamate  (mitochondria)
   Genes: OAT

3. Ornithine carbamoyltransferase, irreversible (OCBTm), EC 2.1.3.3
   Carbamoyl phosphate + Ornithine → L-Citrulline + H+ + Phosphate  (mitochondria)
   Genes: OTC

4. Glycine amidinotransferase (c) (GLYAMDTRc), EC 2.1.4.1
   L-Arginine + Glycine ⇌ Gudac c + Ornithine  (cytosol)
   Genes: GATM

5. Guanidinoacetate N-methyltransferase (c) (GACMTRc), EC 2.1.1.2
   S-Adenosyl-L-methionine + Gudac c ⇌ S-Adenosyl-L-homocysteine + Creat c + H+  (cytosol)
   Genes: GAMT

6. Arginase (ARGN), EC 3.5.3.1
   L-Arginine + H2O → Ornithine + Urea  (cytosol)
   Genes: ARG1

7. HCO3 equilibration reaction (HCO3Em), EC 4.2.1.1
   CO2 + H2O ⇌ H+ + Bicarbonate  (mitochondria)

Genes: SARDH, OAT, OTC, GATM, GAMT, ARG1